AGORA2 Acinetobacter baumannii OIFC047: Fatty acid oxidation
Organism: Acinetobacter baumannii OIFC047
8 reactions and 11 genes.

reaction | equation | compartment | EC | gene rule | PMID
ACACT2r: acetyl-CoA C-acyltransferase (butanoyl-CoA) (r) | Acetyl-CoA + Butanoyl-CoA <-> 3-Oxohexanoyl-CoA + CoA | cytosol | 2.3.1.16 | (ACIN5047_RS07065 or ACIN5047_RS11690 or ACIN5047_RS12070 or ACIN5047_RS07105 or ACIN5047_RS10410) or (ACIN5047_RS07065 or ACIN5047_RS13500 or ACIN5047_RS10410 or ACIN5047_RS07105 or ACIN5047_RS11690 or ACIN5047_RS13690 or ACIN5047_RS12070 or ACIN5047_RS06615) | -
ACACT3r: acetyl-CoA C-acyltransferase (hexanoyl-CoA) (r) | Acetyl-CoA + Hexanoyl-CoA (n-C6:0CoA) <-> 3-Oxooctanoyl-CoA + CoA | cytosol | 2.3.1.16 | ACIN5047_RS07065 or ACIN5047_RS11690 or ACIN5047_RS07105 or ACIN5047_RS12070 or ACIN5047_RS10410 | -
ACACT4r: acetyl-CoA C-acyltransferase (octanoyl-CoA) (r) | Acetyl-CoA + Octanoyl-CoA (n-C8:0CoA) <-> 3-Oxodecanoyl-CoA + CoA | cytosol | 2.3.1.16 | ACIN5047_RS10410 or ACIN5047_RS12070 or ACIN5047_RS07105 or ACIN5047_RS11690 or ACIN5047_RS07065 | -
ACACT5r: acetyl-CoA C-acyltransferase (decanoyl-CoA) (r) | Acetyl-CoA + Decanoyl-CoA (n-C10:0CoA) <-> 3-Oxododecanoyl-CoA + CoA | cytosol | 2.3.1.16 | ACIN5047_RS11690 or ACIN5047_RS07105 or ACIN5047_RS12070 or ACIN5047_RS10410 or ACIN5047_RS07065 | -
ACACT6r: acetyl-CoA C-acyltransferase (dodecanoyl-CoA) (r) | Acetyl-CoA + Dodecanoyl-CoA (n-C12:0CoA) <-> 3-Oxotetradecanoyl-CoA + CoA | cytosol | 2.3.1.16 | ACIN5047_RS12070 or ACIN5047_RS07105 or ACIN5047_RS10410 or ACIN5047_RS11690 or ACIN5047_RS07065 | -
ACACT7r: acetyl-CoA C-acyltransferase (tetradecanoyl-CoA) (r) | Acetyl-CoA + Tetradecanoyl-CoA (n-C14:0CoA) <-> 3-oxopalmitoyl-CoA(4-) + CoA | cytosol | 2.3.1.16 | ACIN5047_RS12070 or ACIN5047_RS10410 or ACIN5047_RS07105 or ACIN5047_RS11690 or ACIN5047_RS07065 | -
ACOATA: Acetyl Coenzyme A Acp Transacylase | acyl carrier protein + Acetyl-CoA <-> Acetyl-ACP + CoA | cytosol | 2.3.1.38 | unknown gene and ACIN5047_RS08690 | -
MCOATA: Malonyl Coenzyme A-Acp Transacylase | acyl carrier protein + Malonyl-CoA <-> CoA + Malonyl-[acyl-carrier protein] | cytosol | 2.3.1.85 | ACIN5047_RS09565 or ACIN5047_RS06235 | -

Genes: ACIN5047_RS07065, ACIN5047_RS11690, ACIN5047_RS12070, ACIN5047_RS07105, ACIN5047_RS10410, ACIN5047_RS13500, ACIN5047_RS13690, ACIN5047_RS06615, ACIN5047_RS08690, ACIN5047_RS09565, ACIN5047_RS06235